Starch and sucrose metabolism - Bartonella tribocorum CIP 105476
KEGG pathway btr00500
Organism: Bartonella tribocorum CIP 105476 (Prokaryotes > Bacteria > Alphaproteobacteria > Bartonella)
Genes are placed on KEGG's reference pathway by orthology. The organism may not use every step.
Class: Metabolism > Carbohydrate metabolism

Reactions
  D-Glucose 1-phosphate => UDP-glucose. UTP + D-Glucose 1-phosphate <=> Diphosphate + UDP-glucose (R00289, EC 2.7.7.9). Catalysed by UTP--glucose-1-phosphate uridylyltransferase: galU (BT_0193).
  D-Glucose 1-phosphate <=> D-Glucose 6-phosphate (R08639, EC 5.4.2.2). Catalysed by phosphoglucomutase: pgm (BT_1724).
  D-Glucose 6-phosphate <=> D-Fructose 6-phosphate (R00771, EC 5.3.1.9). Catalysed by glucose-6-phosphate isomerase: pgi (BT_0150).
